Lysine biosynthesis in an organism or community that the file does not name
Subsystem of BF_BR (itsamit/BovineGut), a genome-scale metabolic model of an organism or community that the file does not name. It holds 19 reactions and 9 genes.
The model file names no subsystems; reactions are grouped by the subsystem or pathway that their identifiers have in BiGG, VMH, KEGG or MetaCyc, so a group may be only a fragment of its pathway.

1. Succinyl CoA 2 3 4 5 tetrahydropyridine 2 6 dicarboxylate N succinyltransferase (rxn03031_c0br), EC 2.3.1.117
   N-Succinyl-L-2-amino-6-oxopimelate + CoA -> H2O + Succinyl-CoA + tetrahydrodipicolinate  (c0br)
   Genes: fig|6666666.1104739.peg.686 or fig|6666666.1104739.peg.686

2. rxn03012 (rxn03012_c0br), EC 3.5.99.-
   L-2-Amino-6-oxopimelate <-> tetrahydrodipicolinate + H2O + H+  (c0br)
   Genes: unknown gene

3. 2,3,4,5-tetrahydrodipicolinate:NAD+ 4-oxidoreductase (rxn39451_c0br), EC 1.17.1.8
   H2O + NAD + tetrahydrodipicolinate <-> NADH + H+ + (2S,4S)-4-Hydroxy-2,3,4,5-tetrahydrodipicolinate  (c0br)

4. L-aspartate-4-semialdehyde hydro-lyase [adding pyruvate and cyclizing; (2S,4S)-4-hydroxy-2,3,4,5-tetrahydrodipicolinate-forming] (rxn40037_c0br), EC 4.3.3.7
   Pyruvate + L-Aspartate4-semialdehyde <-> (2S,4S)-4-Hydroxy-2,3,4,5-tetrahydrodipicolinate + H2O + H+  (c0br)

5. N-Succinyl-LL-2,6-diaminoheptanedioate amidohydrolase (rxn01973_c0br), EC 3.5.1.18
   N-Succinyl-L-2,6-diaminopimelate + H2O <-> Succinate + LL-2,6-Diaminopimelate  (c0br)
   Genes: fig|6666666.1104739.peg.1696

6. LL-2,6-Diaminoheptanedioate 2-epimerase (rxn01974_c0br), EC 5.1.1.7
   LL-2,6-Diaminopimelate <-> meso-2,6-Diaminopimelate  (c0br)
   Genes: fig|6666666.1104739.peg.1629

7. meso 2 6 diaminoheptanedioate carboxy lyase L lysine forming (rxn00313_c0br), EC 4.1.1.20
   H+ + meso-2,6-Diaminopimelate -> CO2 + L-Lysine  (c0br)
   Genes: fig|6666666.1104739.peg.1424

8. UDP N acetylmuramoyl L alanyl D glutamate L meso 2 6 diaminoheptanedioate gamma ligase ADP forming (rxn02011_c0br), EC 6.3.2.13
   meso-2,6-Diaminopimelate + ATP + UDP-N-acetylmuramoyl-L-alanyl-D-glutamate -> UDP-N-acetylmuramoyl-L-alanyl-D-gamma-glutamyl-meso-2-6-diaminopimelate + ADP + Phosphate + H+  (c0br)
   Genes: unknown gene

9. UDP N acetylmuramoyl L alanyl D glutamyl meso 2 6 diaminoheptanedioate D alanyl D alanine ligaseADP forming (rxn03164_c0br), EC 6.3.2.10, 6.3.2.15
   Ala-Ala + ATP + UDP-N-acetylmuramoyl-L-alanyl-D-gamma-glutamyl-meso-2-6-diaminopimelate -> Phosphate + H+ + ADP + UDP-N-acetylmuramoyl-L-alanyl-D-glutamyl-6-carboxy-L-lysyl-D-alanyl- D-alanine  (c0br)
   Genes: unknown gene

10. meso-2,6-diaminoheptanedioate:NADP+ oxidoreductase (deaminating) (rxn01991_c0br), EC 1.4.1.16
   H2O + NADP + meso-2,6-Diaminopimelate <-> NADPH + NH3 + H+ + L-2-Amino-6-oxopimelate  (c0br)

11. LL-2,6-Diaminoheptanedioate 2-epimerase (rxn01974_c0bf), EC 5.1.1.7
   LL-2,6-Diaminopimelate <-> meso-2,6-Diaminopimelate  (c0bf)
   Genes: fig|6666666.1032887.peg.3865

12. meso-2,6-diaminoheptanedioate:NADP+ oxidoreductase (deaminating) (rxn01991_c0bf), EC 1.4.1.16
   H2O + NADP + meso-2,6-Diaminopimelate <-> NADPH + NH3 + H+ + L-2-Amino-6-oxopimelate  (c0bf)
   Genes: fig|6666666.1032887.peg.2692

13. rxn03012 (rxn03012_c0bf), EC 3.5.99.-
   L-2-Amino-6-oxopimelate <-> tetrahydrodipicolinate + H2O + H+  (c0bf)
   Genes: unknown gene

14. 2,3,4,5-tetrahydrodipicolinate:NAD+ 4-oxidoreductase (rxn39451_c0bf), EC 1.17.1.8
   H2O + NAD + tetrahydrodipicolinate <-> NADH + H+ + (2S,4S)-4-Hydroxy-2,3,4,5-tetrahydrodipicolinate  (c0bf)

15. L-aspartate-4-semialdehyde hydro-lyase [adding pyruvate and cyclizing; (2S,4S)-4-hydroxy-2,3,4,5-tetrahydrodipicolinate-forming] (rxn40037_c0bf), EC 4.3.3.7
   Pyruvate + L-Aspartate4-semialdehyde <-> (2S,4S)-4-Hydroxy-2,3,4,5-tetrahydrodipicolinate + H2O + H+  (c0bf)

16. meso 2 6 diaminoheptanedioate carboxy lyase L lysine forming (rxn00313_c0bf), EC 4.1.1.20
   H+ + meso-2,6-Diaminopimelate -> CO2 + L-Lysine  (c0bf)
   Genes: fig|6666666.1032887.peg.920 or fig|6666666.1032887.peg.3898

17. UDP N acetylmuramoyl L alanyl D glutamate L meso 2 6 diaminoheptanedioate gamma ligase ADP forming (rxn02011_c0bf), EC 6.3.2.13
   UDP-N-acetylmuramoyl-L-alanyl-D-glutamate + meso-2,6-Diaminopimelate + ATP -> ADP + UDP-N-acetylmuramoyl-L-alanyl-D-gamma-glutamyl-meso-2-6-diaminopimelate + H+ + Phosphate  (c0bf)
   Genes: unknown gene

18. UDP N acetylmuramoyl L alanyl D glutamyl meso 2 6 diaminoheptanedioate D alanyl D alanine ligaseADP forming (rxn03164_c0bf), EC 6.3.2.10, 6.3.2.15
   UDP-N-acetylmuramoyl-L-alanyl-D-gamma-glutamyl-meso-2-6-diaminopimelate + Ala-Ala + ATP -> H+ + Phosphate + ADP + UDP-N-acetylmuramoyl-L-alanyl-D-glutamyl-6-carboxy-L-lysyl-D-alanyl- D-alanine  (c0bf)
   Genes: unknown gene

19. LL-2,6-diaminoheptanedioate:2-oxoglutarate aminotransferase (rxn07441_c0bf), EC 2.6.1.83
   2-Oxoglutarate + LL-2,6-Diaminopimelate -> H2O + L-Glutamate + H+ + tetrahydrodipicolinate  (c0bf)
   Genes: fig|6666666.1032887.peg.1677